Purine metabolism in Limosilactobacillus reuteri
Subsystem of Lactobacillus reuteri strain An166 (Tjmoutinho/Lactobacillus), a genome-scale metabolic model of Limosilactobacillus reuteri. It holds 54 reactions and 41 genes.
The model file names no subsystems; reactions are grouped by the subsystem or pathway that their identifiers have in BiGG, VMH, KEGG or MetaCyc, so a group may be only a fragment of its pathway.

1. ATP phosphohydrolase (protein-secreting) (rxn00062_c), EC 3.6.1.15, 3.6.1.3, 3.6.1.5
   H2O + ATP → ADP + Phosphate + H+  (cytosol)
   Genes: 1598_._313_._peg_._1191 or 1598_._313_._peg_._532

2. guanosine-3',5'-bis(diphosphate) 3'-diphosphohydrolase (rxn00242_c), EC 3.1.7.2
   H2O + Guanosine 3',5'-bis(diphosphate) → PPi + GDP  (cytosol)
   Genes: 1598_._313_._peg_._1604

3. ATP:AMP phosphotransferase (rxn00097_c), EC 2.7.4.3
   ATP + AMP + H+ ⇌ 2 ADP  (cytosol)
   Genes: 1598_._313_._peg_._243

4. 2'-Deoxyguanosine 5'-triphosphate:oxydized-thioredoxin 2'-oxidoreductase (rxn05234_c), EC 1.17.4.2
   GTP + trdrd → H2O + dGTP + trdox  (cytosol)
   Genes: 1598_._313_._peg_._2007

5. 2'-Deoxyadenosine 5'-triphosphate:oxydized-thioredoxin 2'-oxidoreductase (rxn05232_c), EC 1.17.4.2
   ATP + trdrd ⇌ H2O + dATP + trdox  (cytosol)
   Genes: 1598_._313_._peg_._2007

6. 5-phosphoribosylamine:diphosphate phospho-alpha-D-ribosyltransferase (glutamate-amidating) (rxn00790_c), EC 2.4.2.14
   H2O + L-Glutamine + PRPP → PPi + L-Glutamate + H+ + 5-Phosphoribosylamine  (cytosol)
   Genes: 1598_._313_._peg_._1898

7. 5-Phospho-D-ribosylamine:glycine ligase (ADP-forming) (rxn02895_c), EC 6.3.4.13
   ATP + Glycine + 5-Phosphoribosylamine → ADP + Phosphate + H+ + GAR  (cytosol)
   Genes: 1598_._313_._peg_._1894

8. 10-Formyltetrahydrofolate:5'-phosphoribosylglycinamide formyltransferase (rxn03004_c), EC 2.1.2.2
   10-Formyltetrahydrofolate + GAR ⇌ H+ + Tetrahydrofolate + N-Formyl-GAR  (cytosol)
   Genes: 1598_._313_._peg_._1896 or 1598_._313_._peg_._1896

9. 10-Formyltetrahydrofolate:5'-phosphoribosyl-5-amino-4-imidazolecarboxamide formyltransferase (rxn03137_c), EC 2.1.2.3
   10-Formyltetrahydrofolate + AICAR ⇌ Tetrahydrofolate + FAICAR  (cytosol)
   Genes: 1598_._313_._peg_._1895 and 1598_._313_._peg_._1895

10. IMP 1,2-hydrolase (decyclizing) (rxn00832_c), EC 2.1.2.3, 3.5.4.10
   H2O + IMP ⇌ FAICAR  (cytosol)
   Genes: 1598_._313_._peg_._1895 and 1598_._313_._peg_._1895

11. 5'-Phosphoribosylformylglycinamide:L-glutamine amido-ligase (ADP-forming) (rxn03084_c), EC 6.3.5.3
   H2O + ATP + L-Glutamine + N-Formyl-GAR → ADP + Phosphate + L-Glutamate + H+ + 5'-Phosphoribosylformylglycinamidine  (cytosol)
   Genes: 1598_._313_._peg_._1899 and 1598_._313_._peg_._1900 and 1598_._313_._peg_._1901

12. 2-(Formamido)-N1-(5-phosphoribosyl)acetamidine cyclo-ligase (ADP-forming) (rxn02937_c), EC 6.3.3.1
   ATP + 5'-Phosphoribosylformylglycinamidine ⇌ ADP + Phosphate + H+ + AIR  (cytosol)
   Genes: 1598_._313_._peg_._1897 or 1598_._313_._peg_._1897

13. Adenosine 5'-monophosphate phosphohydrolase (rxn00132_c), EC 3.1.3.5
   H2O + AMP → Phosphate + Adenosine  (cytosol)
   Genes: 1598_._313_._peg_._1543

14. Adenosine ribohydrolase (rxn00927_c), EC 3.2.2.1, 3.2.2.7, 3.2.2.8
   H2O + Adenosine ⇌ D-Ribose + Adenine  (cytosol)
   Genes: 1598_._313_._peg_._1792

15. Xanthosine ribohydrolase (rxn01545_c), EC 3.2.2.1, 3.2.2.8
   H2O + Xanthosine ⇌ D-Ribose + XAN  (cytosol)
   Genes: 1598_._313_._peg_._1792

16. Inosine ribohydrolase (rxn01299_c), EC 3.2.2.1, 3.2.2.2, 3.2.2.8
   H2O + Inosine ⇌ D-Ribose + HYXN  (cytosol)
   Genes: 1598_._313_._peg_._1792

17. Guanosine ribohydrolase (rxn01226_c), EC 3.2.2.1, 3.2.2.8
   H2O + Guanosine ⇌ D-Ribose + Guanine  (cytosol)
   Genes: 1598_._313_._peg_._1792

18. guanosine:phosphate alpha-D-ribosyltransferase (rxn01548_c), EC 2.4.2.1, 2.4.2.15
   Phosphate + Guanosine ⇌ Guanine + Ribose 1-phosphate  (cytosol)
   Genes: 1598_._313_._peg_._1931

19. GMP:diphosphate 5-phospho-alpha-D-ribosyltransferase (rxn00915_c), EC 2.4.2.22, 2.4.2.7, 2.4.2.8
   PRPP + Guanine → PPi + H+ + GMP  (cytosol)
   Genes: 1598_._313_._peg_._1085 or 1598_._313_._peg_._823

20. inosine-5'-phosphate:NADP+ oxidoreductase (aminating) (rxn00837_c), EC 1.6.6.8, 1.7.1.7
   NADPH + 2 H+ + GMP → NADP + NH3 + IMP  (cytosol)
   Genes: 1598_._313_._peg_._984

21. IMP:L-aspartate ligase (GDP-forming) (rxn00838_c), EC 6.3.4.4
   GTP + L-Aspartate + IMP → Phosphate + GDP + 2 H+ + Adenylosuccinate  (cytosol)
   Genes: 1598_._313_._peg_._983

22. N6-(1,2-dicarboxyethyl)AMP AMP-lyase (fumarate-forming) (rxn00800_c), EC 4.3.2.2
   Adenylosuccinate ⇌ AMP + Fumarate  (cytosol)
   Genes: 1598_._313_._peg_._1903 or 1598_._313_._peg_._1903

23. 1-(5'-Phosphoribosyl)-5-amino-4-(N-succinocarboxamide)-imidazole AMP-lyase (rxn03136_c), EC 4.3.2.2
   SAICAR ⇌ H+ + Fumarate + AICAR  (cytosol)
   Genes: 1598_._313_._peg_._1903 or 1598_._313_._peg_._1903

24. Inosine 5'-monophosphate phosphohydrolase (rxn00831_c), EC 3.1.3.5, 3.1.3.99
   H2O + IMP → Phosphate + Inosine  (cytosol)
   Genes: 1598_._313_._peg_._1543

25. inosine:phosphate alpha-D-ribosyltransferase (rxn01358_c), EC 2.4.2.1, 2.4.2.15
   Phosphate + Inosine ⇌ HYXN + Ribose 1-phosphate  (cytosol)
   Genes: 1598_._313_._peg_._1931

26. IMP:diphosphate phospho-D-ribosyltransferase (rxn00836_c), EC 2.4.2.8
   PRPP + HYXN → PPi + H+ + IMP  (cytosol)
   Genes: 1598_._313_._peg_._1085 or 1598_._313_._peg_._823

27. IMP:NAD+ oxidoreductase (rxn00834_c), EC 1.1.1.205
   H2O + NAD + IMP ⇌ NADH + H+ + XMP  (cytosol)
   Genes: 1598_._313_._peg_._1929

28. Xanthosine 5'-phosphate phosphohydrolase (rxn01961_c), EC 3.1.3.5
   H2O + XMP → Phosphate + Xanthosine  (cytosol)
   Genes: 1598_._313_._peg_._1543

29. Xanthosine:orthophosphate ribosyltransferase (rxn01649_c), EC 2.4.2.-, 2.4.2.1
   Phosphate + Xanthosine ⇌ XAN + Ribose 1-phosphate  (cytosol)
   Genes: 1598_._313_._peg_._1931

30. XMP:pyrophosphate phosphoribosyltransferase (rxn01544_c), EC 2.4.2.22, 2.4.2.8
   PRPP + XAN → PPi + H+ + XMP  (cytosol)
   Genes: (1598_._313_._peg_._1085 or 1598_._313_._peg_._823) or 1598_._313_._peg_._228

31. Adenosine:phosphate alpha-D-ribosyltransferase (rxn01138_c), EC 2.4.2.1
   Phosphate + Adenosine ⇌ Adenine + Ribose 1-phosphate  (cytosol)
   Genes: 1598_._313_._peg_._1931

32. AMP:diphosphate phospho-D-ribosyltransferase (rxn00139_c), EC 2.4.2.7, 2.4.2.8
   PRPP + Adenine → PPi + AMP + H+  (cytosol)
   Genes: 1598_._313_._peg_._613

33. Deoxyadenosine:orthophosphate ribosyltransferase (rxn01859_c), EC 2.4.2.1
   Phosphate + Deoxyadenosine ⇌ Adenine + deoxyribose-1-phosphate  (cytosol)
   Genes: 1598_._313_._peg_._1931

34. Deoxyguanosine:orthophosphate ribosyltransferase (rxn01446_c), EC 2.4.2.1, 2.4.2.4
   Phosphate + Deoxyguanosine ⇌ Guanine + deoxyribose-1-phosphate  (cytosol)
   Genes: 1598_._313_._peg_._1931

35. Deoxyinosine:orthophosphate ribosyltransferase (rxn01985_c), EC 2.4.2.1, 2.4.2.4
   Phosphate + Deoxyinosine ⇌ HYXN + deoxyribose-1-phosphate  (cytosol)
   Genes: 1598_._313_._peg_._1931

36. urate-3-ribonucleoside:phosphate D-ribosyltransferase (rxn06205_c), EC 2.4.2.16
   Phosphate + Urate-3-ribonucleoside ⇌ Urate + Ribose 1-phosphate  (cytosol)
   Genes: 1598_._313_._peg_._1932

37. Guanosine 5'-monophosphate phosphohydrolase (rxn00913_c), EC 3.1.3.5
   H2O + GMP → Phosphate + Guanosine  (cytosol)
   Genes: 1598_._313_._peg_._1543

38. ATP:GMP phosphotransferase (rxn00239_c), EC 2.7.4.8
   ATP + H+ + GMP ⇌ ADP + GDP  (cytosol)
   Genes: (1598_._313_._peg_._1144 or 1598_._313_._peg_._1177) or (1598_._313_._peg_._1144 or 1598_._313_._peg_._1177)

39. ATP:adenosine 5'-phosphotransferase (rxn00134_c), EC 2.7.1.20, 2.7.1.74
   ATP + Adenosine ⇌ ADP + AMP + H+  (cytosol)
   Genes: 1598_._313_._peg_._626

40. 1-(5-Phosphoribosyl)-5-amino-4-carboxyimidazole:L-aspartate ligase (ADP-forming) (rxn03147_c), EC 6.3.2.6
   ATP + L-Aspartate + 5'-Phosphoribosyl-4-carboxy-5-aminoimidazole → ADP + Phosphate + H+ + SAICAR  (cytosol)
   Genes: 1598_._313_._peg_._1902 or 1598_._313_._peg_._1897

41. ADPribose ribophosphohydrolase (rxn00775_c), EC 3.6.1.-, 3.6.1.13, 3.6.1.21
   H2O + ADPribose → AMP + 2 H+ + ribose-5-phosphate  (cytosol)
   Genes: 1598_._313_._peg_._1399 or 1598_._313_._peg_._1709

42. 2'-Deoxyadenosine 5'-diphosphate:oxidized-thioredoxin 2'-oxidoreductase (rxn05231_c), EC 1.17.4.1
   ADP + trdrd → H2O + dADP + trdox  (cytosol)
   Genes: 1598_._313_._peg_._1559 and 1598_._313_._peg_._1560 and 1598_._313_._peg_._198

43. ATP:dAMP phosphotransferase (rxn01127_c), EC 2.7.4.11, 2.7.4.3
   ATP + H+ + dAMP ⇌ ADP + dADP  (cytosol)
   Genes: 1598_._313_._peg_._243

44. ATP:GTP 3'-diphosphotransferase (rxn00303_c), EC 2.7.6.5
   ATP + GTP ⇌ AMP + 2 H+ + Guanosine 5'-triphosphate,3'-diphosphate  (cytosol)
   Genes: 1598_._313_._peg_._1604 or (1598_._313_._peg_._1833 or 1598_._313_._peg_._994)

45. 2'-Deoxyguanosine 5'-diphosphate:oxidized-thioredoxin 2'-oxidoreductase (rxn05233_c), EC 1.17.4.1
   GDP + trdrd → H2O + dGDP + trdox  (cytosol)
   Genes: 1598_._313_._peg_._1559 and 1598_._313_._peg_._1560 and 1598_._313_._peg_._198

46. ATP:(d)GMP phosphotransferase (rxn01509_c), EC 2.7.4.12, 2.7.4.8
   ATP + H+ + dGMP ⇌ ADP + dGDP  (cytosol)
   Genes: (1598_._313_._peg_._1144 or 1598_._313_._peg_._1177) or (1598_._313_._peg_._1144 or 1598_._313_._peg_._1177)

47. ATP:carbamate phosphotransferase (rxn00114_c), EC 2.7.2.2
   ATP + CO2 + NH3 ⇌ ADP + 2 H+ + Carbamoylphosphate  (cytosol)
   Genes: 1598_._313_._peg_._311

48. 5-Hydroxyisourate amidohydrolase (rxn04453_c), EC 3.5.2.17
   H2O + 5-Hydroxyisourate → H+ + 5-Hydroxy-2-oxo-4-ureido-2,5-dihydro-1H-imidazole-5-carboxylate  (cytosol)
   Genes: 1598_._313_._peg_._1922

49. rxn04457 (rxn04457_c)
   5-Hydroxy-2-oxo-4-ureido-2,5-dihydro-1H-imidazole-5-carboxylate → CO2 + (R)-Allantoin  (cytosol)

50. 2'-Deoxyguanosine 5'-monophosphate phosphohydrolase (rxn01445_c), EC 3.1.3.5
   H2O + dGMP → Phosphate + Deoxyguanosine  (cytosol)
   Genes: 1598_._313_._peg_._1543

51. ATP:deoxyguanosine 5'-phosphotransferase (rxn01444_c), EC 2.7.1.113
   ATP + Deoxyguanosine ⇌ ADP + H+ + dGMP  (cytosol)
   Genes: ((1598_._313_._peg_._1256 or 1598_._313_._peg_._29 or 1598_._313_._peg_._668) and (1598_._313_._peg_._1256 or 1598_._313_._peg_._29 or 1598_._313_._peg_._668)) or (1598_._313_._peg_._1256 or 1598_._313_._peg_._29 or 1598_._313_._peg_._668)

52. dGTP triphosphohydrolase (rxn01352_c), EC 3.1.5.1
   Deoxyguanosine + Triphosphate → H2O + dGTP  (cytosol)

53. ATP:deoxyadenosine 5'-phosphotransferase (rxn01508_c), EC 2.7.1.76
   ATP + Deoxyadenosine ⇌ ADP + H+ + dAMP  (cytosol)
   Genes: (1598_._313_._peg_._1256 or 1598_._313_._peg_._29 or 1598_._313_._peg_._668) and (1598_._313_._peg_._1256 or 1598_._313_._peg_._29 or 1598_._313_._peg_._668)

54. 2'-Deoxyadenosine 5'-monophosphate phosphohydrolase (rxn01507_c), EC 3.1.3.5
   H2O + dAMP → Phosphate + Deoxyadenosine  (cytosol)
   Genes: 1598_._313_._peg_._1543